Pyruvate metabolism in Escherichia coli KTE207
Subsystem of AGORA2 Escherichia coli KTE207, a genome-scale metabolic model of Escherichia coli KTE207, version 2.01. It holds 34 reactions and 82 genes.

- H2O + S-(2-Hydroxyacyl)glutathione <=> 2-Hydroxy carboxylate + Reduced glutathione in the cytosol. S-(2-Hydroxyacyl)glutathione hydrolase, encoded by WP_001305312.1.
- Reduced glutathione + methylglyoxal => (R)-S-lactoylglutathionate(1-) in the cytosol. Lactoylglutathione Lyase (EC 4.4.1.5), encoded by A15O_RS11505 or WP_001237802.1.
- H2O + (R)-S-lactoylglutathionate(1-) => Reduced glutathione + H+ + D-lactate in the cytosol. Hydroxyacylglutathione Hydrolase (EC 3.1.2.6), encoded by (A15O_RS18760 or WP_001052743.1) or WP_001305312.1.
- 2 Ferricytochrome c + D-lactate => 2 Ferrocytochrome C + 2 H+ + Pyruvate in the cytosol. D-Lactate dehydrogenase irreversible (EC 1.1.2.4, 1.1.2.5), encoded by A15O_RS12565 or A15O_RS08895 or WP_000097369.1.
- 2-Oxobutanoate + H+ + Pyruvate => (S)-2-Aceto-2-hydroxybutanoate + CO2 in the cytosol. 2-aceto-2-hydroxybutanoate synthase (EC 2.2.1.6), encoded by WP_000168476.1 or WP_000751618.1 or WP_001315617.1.
- D-lactate + NAD+ <=> H+ + NADH + Pyruvate in the cytosol. D-Lactate Dehydrogenase (EC 1.1.1.28), encoded by (WP_000097369.1 or A15O_RS12565 or A15O_RS08895) or (WP_000097369.1 or A15O_RS12565 or A15O_RS08895).
- CoA + Pyruvate => Acetyl-CoA + Formate in the cytosol. pyruvate formate lyase (EC 2.3.1.54), encoded by (A15O_RS22595 or A15O_RS03715 or A15O_RS15770) or (A15O_RS15765 or A15O_RS22590 or A15O_RS15150).
- Acetaldehyde + CoA + NAD+ <=> Acetyl-CoA + H+ + NADH in the cytosol. acetaldehyde dehydrogenase (acetylating) (EC 1.2.1.10), encoded by A15O_RS07470 or A15O_RS13105.
- Acetyl-CoA + Carboxybiotin-carboxyl-carrier protein => Holocarboxylase (biotin covalent bound to Lys residue of apoC) + Malonyl-CoA in the cytosol. Acetyl-CoA:carbon-dioxide ligase (ADP-forming) (EC 6.4.1.2), encoded by A15O_RS18900 and A15O_RS08000.
- Acetyl-CoA + CO2 + Reduced ferredoxin <=> CoA + Oxidized ferredoxin + H+ + Pyruvate in the cytosol. Pyruvate-flavodoxin oxidoreductase (EC 1.2.7.-) (EC 1.2.7.1), encoded by A15O_RS12580.
- H2O + Pyruvate + Ubiquinone-8 => Acetate + CO2 + Ubiquinol-8 in the cytosol. pyruvate oxidase (EC 1.2.2.2), encoded by A15O_RS15315.
- Acetate + ATP <=> Acetyl phosphate + ADP in the cytosol. acetate kinase (EC 2.7.2.1), encoded by (WP_000095707.1 or A15O_RS08100 or A15O_RS03710) or A15O_RS03710.
- Acetyl phosphate + H2O => Acetate + H+ + phosphate in the cytosol. acylphosphatase (2) (EC 3.6.1.7), encoded by A15O_RS14860.
- Acetate + Diphosphate => Acetyl phosphate + phosphate in the cytosol. Pyrophosphate:acetate phosphotransferase, encoded by A15O_RS00160 or A15O_RS20555 or A15O_RS17040 or WP_000428628.1 or WP_000661659.1 or WP_000855373.1 or A15O_RS17895 or WP_000037984.1 or WP_000240545.1.
- Acetyl-CoA + phosphate <=> Acetyl phosphate + CoA in the cytosol. phosphotransacetylase (EC 2.3.1.8), encoded by A15O_RS08095 or WP_000086709.1.
- H+ + O2 + phosphate + Pyruvate => Acetyl phosphate + CO2 + Hydrogen peroxide in the cytosol. pyruvate oxidase (EC 1.2.3.3), encoded by WP_000815373.1.
- Formate + H+ => CO2 + Hydrogen in the cytosol. Formate-hydrogen lyase (EC 1.2.1.2, 1.12.1.2), no gene assigned.
- D-lactate + Ubiquinone-8 => Pyruvate + Ubiquinol-8 in the cytosol. D-lactate dehydrogenase (EC 1.1.2.4), encoded by A15O_RS08895 or A15O_RS12565 or WP_000097369.1.
- (3S)-citramalyl-CoA(5-) <=> H2O + itaconyl-CoA(5-) in the cytosol. L-Citramalyl-CoA hydro-lyase, encoded by A15O_RS00865.
- Aminoacetaldehyde + H2O + NAD+ <=> Glycine + 2 H+ + NADH in the cytosol. aldehyde dehydrogenase (aminoacetaldehyde, nad[c]) (EC 1.2.1.3), encoded by WP_000153502.1 or WP_001065568.1 or WP_001075697.1 or WP_000115981.1 or WP_000183974.1.
- (R)-Acetoin <=> (S)-Acetoin in the cytosol. (R)-Acetoin racemase, encoded by A15O_RS02445 or WP_000816280.1.
- NAD+ + (S)-2-Hydroxyglutarate <=> 2-Oxoglutarate + H+ + NADH in the cytosol. (S)-alpha-hydroxyglutarate dehydrogenase, encoded by WP_001350145.1.
- CO2 + NADH + Succinyl-CoA => 2-Oxoglutarate + CoA + NAD+ in the cytosol. 2-Oxogluterate synthase (EC 1.2.4.2, 1.8.1.4, 2.3.1.61), encoded by (WP_001350406.1 or A15O_RS16255 or A15O_RS22055) or A15O_RS22045 or (A15O_RS22050 or A15O_RS16250).
- D-Glyceraldehyde + H+ + NADH <=> Glycerol + NAD+ in the cytosol. alcohol dehydrogenase (glycerol) (EC 1.1.1.1), encoded by WP_001058819.1 or A15O_RS20490 or A15O_RS22970 or A15O_RS17885 or A15O_RS13105 or WP_000234751.1 or A15O_RS16435 or A15O_RS12225 or A15O_RS01385 or WP_000737378.1.
- glycerone + Phosphoenolpyruvate => Dihydroxyacetone phosphate + Pyruvate in the cytosol. Dihydroxyacetone phosphotransferase (EC 2.7.1.121), encoded by (A15O_RS20255 or A15O_RS13320) or (A15O_RS20255 or A15O_RS13320) or (A15O_RS20255 or A15O_RS13320) or (A15O_RS20250 or A15O_RS13315) or (A15O_RS20255 or A15O_RS13320) or (A15O_RS13310 or A15O_RS20245).
- Dihydroxyacetone phosphate => methylglyoxal + phosphate in the cytosol. Methylglyoxal Synthase (EC 4.2.3.3), encoded by A15O_RS14885 or WP_001295939.1.
- H2O + (S)-lactaldehyde + NAD+ => 2 H+ + L-lactate + NADH in the cytosol. Lactaldehyde Dehydrogenase (EC 1.2.1.22), encoded by A15O_RS01395 or A15O_RS12515.
- L-lactate => Acetaldehyde + Formate in the cytosol. S lactate acetaldehyde lyase formate forming, encoded by A15O_RS19925.
- 2 Ferricytochrome c + L-lactate => 2 Ferrocytochrome C + 2 H+ + Pyruvate in the cytosol. L-Lactate dehydrogenase, irreversible, encoded by A15O_RS21275 or A15O_RS01310.
- L-lactate + Ubiquinone-8 => Pyruvate + Ubiquinol-8 in the cytosol. L-Lactate dehydrogenase (ubiquinone) (EC 1.1.2.3), encoded by A15O_RS01310 or A15O_RS21275.
- L-lactate + Menaquinone 8 => Menaquinol 8 + Pyruvate in the cytosol. L-Lactate dehydrogenase (menaquinone) (EC 1.1.2.3), encoded by A15O_RS21275 or A15O_RS01310.
- glycolaldehyde + H+ + NADH <=> 1,2-Ethanediol + NAD+ in the cytosol. Lactaldehyde reductase (glycolaldehyde), encoded by A15O_RS05995 or WP_001350150.1.
- L-malate + NADP+ => CO2 + NADPH + Pyruvate in the cytosol. Malic Enzyme (NADP) (EC 1.1.1.40), encoded by WP_000342654.1 or A15O_RS07430.
- CO2 + H2O + Phosphoenolpyruvate => H+ + Oxaloacetate + phosphate in the cytosol. phosphoenolpyruvate carboxylase (EC 4.1.1.31), encoded by A15O_RS22570 or WP_001005579.1.